1263072.0 (lanl/friendlyNets): Reactions with no subsystem
Organism: Dialister invisus CAG:218
157 reactions and 144 genes.

1. DNA replication (rxn13783_c0)
   → DNA replication  (cytosol)
   Genes: (CCZ55211.1 and CCZ53863.1 and CCZ55157.1 and CCZ54288.1 and CCZ52827.1 and CCZ53024.1 and CCZ55173.1 and CCZ54789.1 and CCZ53115.1 and CCZ53332.1 and CCZ52826.1 and CCZ53862.1 and CCZ54689.1 and CCZ54946.1 and CCZ54978.1) or CCZ54889.1 or CCZ53930.1 or CCZ53117.1

2. biomass (bio1)
   0.00309563 glycerol teichoic acid (n=45), linked, unsubstituted + 0.0251172 Phosphatidylglycerol dioctadecanoyl + 0.00719528 Sulfate + 0.00309563 Stearoyllipoteichoic acid (n=24), linked, glucose substituted + 0.193398 L-Arginine + 0.00719528 Heme + 0.0251172 Stearoylcardiolipin (B. subtilis) + 0.00309563 glycerol teichoic acid (n=45), linked, D-ala substituted + 0.00309563 tcam + 0.00719528 FMN + 0.00719528 Ca2+ + 0.00309563 Stearoyllipoteichoic acid (n=24), linked, D-alanine substituted + 0.00719528 5-Methyltetrahydrofolate + 0.00309563 glycerol teichoic acid (n=45), linked, glucose substituted + 0.00719528 Pyridoxal phosphate + 0.00719528 2-Demethylmenaquinone 8 + 0.0116907 dGTP + 0.00719528 S-Adenosyl-L-methionine + 0.409331 Glycine + 0.176189 L-Phenylalanine + RNA transcription + Protein biosynthesis + 0.00719528 Siroheme + 0.161028 L-Proline + 0.00719528 Calomide + 0.00719528 Mn2+ + 0.00719528 Tetrahydrofolate + 0.00719528 FAD + 0.0544956 L-Tryptophan + 0.0151845 TTP + 0.0424026 GTP + 0.11104 L-Tyrosine + 0.186842 L-Threonine + 0.00309563 Stearoyllipoteichoic acid (n=24), linked, unsubstituted + 0.267561 L-Alanine + 0.0261242 CTP + 0.261005 L-Glutamine + 0.0251172 phosphatidylethanolamine dioctadecanoyl + 41.2914 ATP + 0.00719528 NADP + 0.056954 L-Cysteine + 0.00719528 Fe2+ + 0.00719528 BIOT + 0.00719528 Putrescine + 0.34746 L-Leucine + 0.00719528 UDP-N-acetylglucosamine + 0.00719528 CoA + 0.00719528 ACP + 0.00719528 Spermidine + 0.00309563 Stearoyllipoteichoic acid (n=24), linked, N-acetyl-D-glucosamine + 0.148326 L-Aspartate + 0.00719528 TPP + 0.00719528 Mg + 0.00309563 Bactoprenyl diphosphate + 0.00719528 NAD + DNA replication + 0.261005 L-Glutamate + 0.00309563 Peptidoglycan polymer (n subunits) + 0.0151845 dATP + 0.00719528 K+ + 0.216753 L-Serine + 0.00719528 GSH + 0.00719528 Zn2+ + 0.00719528 Menaquinone 8 + 0.307716 L-Valine + 0.148326 L-Asparagine + 41.257 H+ + 0.0819482 L-Histidine + 0.113498 L-Methionine + 0.00719528 Cl- + 0.0116907 dCTP + 0.00719528 Riboflavin + 0.270429 L-Isoleucine + 0.0282247 UTP + 0.00719528 fe3 + 0.323695 L-Lysine + 0.00719528 10-Formyltetrahydrofolate + 0.00719528 Ubiquinone-8 + 0.00719528 Co2+ + 0.00719528 Cu2+ → Biomass + 0.00719528 Cobinamide + 41.2498 Phosphate + 0.00719528 apo-ACP + 0.00719528 Dimethylbenzimidazole + 41.257 ADP + 0.0123825 Peptidoglycan polymer (n-1 subunits) + 45.354 H2O + 0.184897 PPi  (cytosol)

3. Peptidoglycan subunit synthesis (rxn10199_c0)
   Peptidoglycan polymer (n-1 subunits) + Undecaprenyl-diphospho-N-acetylmuramoyl--N-acetylglucosamine-L-ala-D-glu-meso-2-6-diaminopimeloyl-D-ala-D-ala ⇌ Peptidoglycan polymer (n subunits) + Bactoprenyl diphosphate  (cytosol)
   Genes: CCZ53023.1 or CCZ53400.1

4. O16 antigen polymerase (periplasm) (rxn09023_c0)
   (O16 antigen)x2 undecaprenyl diphosphate + O16 antigen undecaprenyl diphosphate ⇌ Bactoprenyl diphosphate + (O16 antigen)x3 undecaprenyl diphosphate  (cytosol)
   Genes: CCZ53269.1

5. O16 antigen polymerase (periplasm) (rxn09022_c0)
   2 O16 antigen undecaprenyl diphosphate ⇌ Bactoprenyl diphosphate + (O16 antigen)x2 undecaprenyl diphosphate  (cytosol)
   Genes: CCZ53269.1

6. Teichoic acid (glucose substituted) export (rxn10195_c0), EC 3.6.3.40
   Prenol-45n teichoic acid-glucose substituted + Peptidoglycan polymer (n-1 subunits) → H+ + Undecaprenylphosphate + glycerol teichoic acid (n=45), linked, glucose substituted  (cytosol)

7. Teichoic acid (unsubstituted) export (rxn10194_c0), EC 3.6.3.40
   Prenol-45n teichoic acid + Peptidoglycan polymer (n-1 subunits) → H+ + Undecaprenylphosphate + glycerol teichoic acid (n=45), linked, unsubstituted  (cytosol)

8. Teichoic acid (D-alanine substituted) export (rxn10196_c0), EC 3.6.3.40
   Prenol-45n teichoic acid-alanine substituted + Peptidoglycan polymer (n-1 subunits) → H+ + Undecaprenylphosphate + glycerol teichoic acid (n=45), linked, D-ala substituted  (cytosol)

9. aminopeptidase (rxn12637_c0), EC 3.4.13.18
   H2O + gly-asp-L ⇌ Glycine + L-Aspartate  (cytosol)
   Genes: CCZ54817.1 or CCZ53050.1

10. Gly-Phe aminopeptidase (rxn12846_c0), EC 3.4.11.2
   Gly-Phe + H2O ⇌ L-Phenylalanine + Glycine  (cytosol)
   Genes: CCZ54817.1 or CCZ53050.1

11. aminopeptidase (rxn12641_c0), EC 3.4.13.18
   L-alanylglycine + H2O ⇌ L-Alanine + Glycine  (cytosol)
   Genes: CCZ54817.1 or CCZ53050.1

12. Gly-Try aminopeptidase (rxn12847_c0), EC 3.4.11.2
   Gly-Tyr + H2O ⇌ L-Tyrosine + Glycine  (cytosol)
   Genes: CCZ54817.1 or CCZ53050.1

13. aminopeptidase (rxn12646_c0), EC 3.4.13.18
   Gly-Gln + H2O ⇌ Glycine + L-Glutamine  (cytosol)
   Genes: CCZ54817.1 or CCZ53050.1

14. Gly-Cys aminopeptidase (rxn12844_c0), EC 3.4.11.2
   Gly-Cys + H2O ⇌ Glycine + L-Cysteine  (cytosol)
   Genes: CCZ54817.1 or CCZ53050.1

15. methionyl aminopeptidase (rxn12634_c0)
   gly-glu-L + H2O ⇌ L-Glutamate + Glycine  (cytosol)
   Genes: CCZ54817.1 or CCZ53050.1

16. 10-Formyltetrahydrofolate:L-glutamate ligase (ADP-forming) (rxn01210_c0), EC 6.3.2.12, 6.3.2.17
   10-Formyltetrahydrofolate + ATP + L-Glutamate → Phosphate + 10-Formyl-THF-L-glutamate + ADP + H+  (cytosol)
   Genes: CCZ54727.1 and CCZ54727.1

17. methionyl aminopeptidase (rxn12640_c0)
   ala-L-glu-L + H2O ⇌ L-Glutamate + L-Alanine  (cytosol)
   Genes: CCZ54817.1 or CCZ53050.1

18. methionyl aminopeptidase (rxn12644_c0)
   ala-L-Thr-L + H2O ⇌ L-Threonine + L-Alanine  (cytosol)
   Genes: CCZ54817.1 or CCZ53050.1

19. aminopeptidase (rxn12639_c0), EC 3.4.13.18
   Ala-Gln + H2O ⇌ L-Alanine + L-Glutamine  (cytosol)
   Genes: CCZ54817.1 or CCZ53050.1

20. aminopeptidase (rxn12633_c0), EC 3.4.13.18
   ala-L-asp-L + H2O ⇌ L-Alanine + L-Aspartate  (cytosol)
   Genes: CCZ54817.1 or CCZ53050.1

21. aminopeptidase (rxn12642_c0), EC 3.4.13.18
   Ala-His + H2O ⇌ L-Histidine + L-Alanine  (cytosol)
   Genes: CCZ54817.1 or CCZ53050.1

22. methionyl aminopeptidase (rxn12636_c0)
   met-L-ala-L + H2O + H+ ⇌ L-Alanine + L-Methionine  (cytosol)
   Genes: CCZ54817.1 or CCZ53050.1

23. aminopeptidase (rxn12635_c0), EC 3.4.13.18
   Gly-Met + H2O ⇌ Glycine + L-Methionine  (cytosol)
   Genes: CCZ54817.1 or CCZ53050.1

24. Gly-Leu aminopeptidase (rxn12845_c0), EC 3.4.11.2
   Gly-Leu + H2O ⇌ Glycine + L-Leucine  (cytosol)
   Genes: CCZ54817.1 or CCZ53050.1

25. methionyl aminopeptidase (rxn12645_c0)
   gly-asn-L + H2O ⇌ Glycine + L-Asparagine  (cytosol)
   Genes: CCZ54817.1 or CCZ53050.1

26. 1-tetradecanoyl-sn-glycerol 3-phosphate O-acyltransferase (n-C14:0) (rxn08084_c0), EC 2.3.1.51
   Myristoyl-ACP + 1-tetradecanoyl-sn-glycerol 3-phosphate + H+ → ACP + 1,2-ditetradecanoyl-sn-glycerol 3-phosphate  (cytosol)
   Genes: CCZ52852.1

27. acyl-[acyl-carrier-protein] synthetase  (n-C16:1) (rxn08017_c0), EC 6.2.1.20
   hexadecenoate + ATP + ACP → Hexadecenoyl-ACP + PPi + AMP + 2 H+  (cytosol)
   Genes: CCZ54737.1

28. laurate-[acyl-carrier-protein] ligase (rxn08020_c0), EC 6.2.1.20
   ddca + ATP + ACP → PPi + AMP + H+ + Dodecanoyl-ACP  (cytosol)
   Genes: CCZ54737.1

29. glycerol-3-phosphate acyltransferase (C12:0) (rxn08546_c0), EC 2.3.1.15
   Glycerol-3-phosphate + Dodecanoyl-ACP → 1-dodecanoyl-sn-glycerol 3-phosphate + ACP  (cytosol)
   Genes: CCZ54737.1

30. acyl-[acyl-carrier-protein] synthetase  (n-C14:1) (rxn08015_c0), EC 6.2.1.20
   tetradecenoate + ATP + ACP → PPi + AMP + 2 H+ + Tetradecenoyl-ACP  (cytosol)
   Genes: CCZ54737.1

31. glycerol-3-phosphate acyltransferase (C14:1) (rxn08548_c0), EC 2.3.1.15
   Tetradecenoyl-ACP + 2 H+ + Glycerol-3-phosphate → 1-tetradec-7-enoyl-sn-glycerol 3-phosphate + ACP  (cytosol)
   Genes: CCZ54737.1

32. CDP-diacylglycerol synthetase (n-C14:0) (rxn08307_c0), EC 2.7.7.41
   CTP + 1,2-ditetradecanoyl-sn-glycerol 3-phosphate → PPi + H+ + CDP-1,2-ditetradecanoylglycerol  (cytosol)
   Genes: CCZ55104.1

33. Phosphatidylserine syntase (n-C14:0) (rxn09206_c0), EC 2.7.8.8
   CDP-1,2-ditetradecanoylglycerol + L-Serine → phosphatidylserine ditetradecanoyl + CMP + 2 H+  (cytosol)
   Genes: CCZ52748.1

34. Phosphatidylserine decarboxylase (n-C14:0) (rxn09198_c0), EC 4.1.1.65
   2 H+ + phosphatidylserine ditetradecanoyl → phosphatidylethanolamine ditetradecanoyl + CO2  (cytosol)
   Genes: CCZ52749.1

35. isohexadecanoyl-phosphatidate cytidylyltransferase (rxn10225_c0), EC 2.7.7.41
   1,2-diisohexadecanoyl-sn-glycerol 3-phosphate + CTP → PPi + H+ + CDP-1,2-diisohexadecanoylglycerol  (cytosol)
   Genes: CCZ55104.1

36. isohexadecanoyl-CDPdiacylglycerol-serine O-phosphatidyltransferase (rxn10231_c0), EC 2.7.8.8
   L-Serine + CDP-1,2-diisohexadecanoylglycerol → Diisohexadecanoylphosphatidylserine + CMP + 2 H+  (cytosol)
   Genes: CCZ52748.1

37. isohexadecanoyl-phosphatidylserine decarboxylase (rxn10237_c0), EC 4.1.1.65
   2 H+ + Diisohexadecanoylphosphatidylserine → Diisohexadecanoylphosphatidylethanolamine + CO2  (cytosol)
   Genes: CCZ52749.1

38. 12-methyl-3-hydroxy-tetra-decanoyl-ACP hydro-lyase (rxn05377_c0), EC 4.2.1.0
   12-methyl-3-hydroxy-tetra-decanoyl-ACP ⇌ 12-methyl-trans-tetra-dec-2-enoyl-ACP + H2O  (cytosol)
   Genes: CCZ53318.1

39. CDP-diacylglycerol synthetase (n-C14:1) (rxn08308_c0), EC 2.7.7.41
   1,2-ditetradec-7-enoyl-sn-glycerol 3-phosphate + CTP → CDP-1,2-ditetradec-7-enoylglycerol + PPi + H+  (cytosol)
   Genes: CCZ55104.1

40. Phosphatidylserine syntase (n-C14:1) (rxn09207_c0), EC 2.7.8.8
   L-Serine + CDP-1,2-ditetradec-7-enoylglycerol → CMP + 2 H+ + phosphatidylserine ditetradec-7-enoyl  (cytosol)
   Genes: CCZ52748.1

41. Phosphatidylserine decarboxylase (n-C14:1) (rxn09199_c0), EC 4.1.1.65
   phosphatidylserine ditetradec-7-enoyl + 2 H+ → phosphatidylethanolamine ditetradec-7-enoyl + CO2  (cytosol)
   Genes: CCZ52749.1

42. 7-methyl-3-hydroxy-octanoyl-ACP hydro-lyase (rxn05390_c0), EC 4.2.1.0
   7-methyl-3-hydroxy-octanoyl-ACP ⇌ 7-methyl-trans-oct-2-enoyl-ACP + H2O  (cytosol)
   Genes: CCZ53318.1

43. NAD kinase (dTTP) (rxn10060_c0), EC 2.7.1.23
   TTP + NAD → dTDP + NADP + H+  (cytosol)
   Genes: CCZ54807.1

44. palmitoyl-lipoteichoic acid synthesis (n=24), linked, N-acetylglucosamine substituted (rxn10307_c0), EC 2.7.8.-
   Palmitoyllipoteichoic acid (n=24), linked, unsubstituted + 24 UDP-N-acetylglucosamine ⇌ Palmitoyllipoteichoic acid (n=24), linked, N-acetyl-D-glucosamine + 24 UDP  (cytosol)
   Genes: CCZ53759.1

45. methionyl aminopeptidase (rxn12638_c0)
   gly-pro-L + H2O → Glycine + L-Proline  (cytosol)
   Genes: CCZ54817.1 or CCZ53050.1

46. isotetradecanoyl-phosphatidate cytidylyltransferase (rxn10222_c0), EC 2.7.7.41
   1,2-diisotetradecanoyl-sn-glycerol 3-phosphate + CTP → PPi + H+ + CDP-1,2-diisotetradecanoylglycerol  (cytosol)
   Genes: CCZ55104.1

47. isotetradecanoyl-CDPdiacylglycerol-serine O-phosphatidyltransferase (rxn10228_c0), EC 2.7.8.8
   CDP-1,2-diisotetradecanoylglycerol + L-Serine → Diisotetradecanoylphosphatidylserine + CMP + 2 H+  (cytosol)
   Genes: CCZ52748.1

48. isotetradecanoyl-phosphatidylserine decarboxylase (rxn10234_c0), EC 4.1.1.65
   2 H+ + Diisotetradecanoylphosphatidylserine → Diisotetradecanoylphosphatidylethanolamine + CO2  (cytosol)
   Genes: CCZ52749.1

49. lactate oxidation (rxn08792_c0), EC 1.1.2.3
   L-Lactate + Ubiquinone-8 → Ubiquinol-8 + Pyruvate  (cytosol)
   Genes: CCZ54162.1 or CCZ53702.1

50. pyruvate ferredoxin oxidoreductase (rxn05938_c0), EC 1.2.7.1
   Reducedferredoxin + CO2 + Acetyl-CoA + H+ ⇌ Oxidizedferredoxin + CoA + Pyruvate  (cytosol)
   Genes: CCZ54074.1

51. pyruvate carboxylase (rxn11274_c0)
   H2O + ATP + CO2 + Pyruvate → ADP + Phosphate + Oxaloacetate + 2 H+  (cytosol)

52. anteisopentadecanoyl-lipoteichoic acid synthesis (n=24), linked, N-acetylglucosamine substituted (rxn10314_c0), EC 2.7.8.-
   Anteisopentadecanoyllipoteichoic acid (n=24), linked, unsubstituted + 24 UDP-N-acetylglucosamine ⇌ Anteisopentadecanoyllipoteichoic acid (n=24), linked, N-acetyl-D-glucosamine + 24 UDP  (cytosol)
   Genes: CCZ53759.1

53. guanylate kinase (GMP:dATP) (rxn09562_c0)
   H+ + dATP + GMP ⇌ GDP + dADP  (cytosol)
   Genes: CCZ54793.1

54. 6-methyl-3-hydroxy-octanoyl-ACP hydro-lyase (rxn05365_c0), EC 4.2.1.0
   6-methyl-3-hydroxy-octanoyl-ACP ⇌ 6-methyl-trans-oct-2-enoyl-ACP + H2O  (cytosol)
   Genes: CCZ53318.1

55. RNA transcription (rxn13784_c0)
   → RNA transcription  (cytosol)
   Genes: (CCZ53712.1 or CCZ53711.1) and CCZ53755.1 and CCZ54735.1 and (CCZ54888.1 or CCZ54644.1) and CCZ53058.1 and (CCZ53712.1 or CCZ53711.1) and CCZ55090.1

56. murein D,D-carboxypeptidase (murein5p4p) (periplasm) (rxn08893_c0), EC 3.4.16.4
   two linked disacharide pentapeptide and tetrapeptide murein units (uncrosslinked, middle of chain) + H2O ⇌ D-Alanine + two linked disacharide tetrapeptide murein units (uncrosslinked, middle of chain)  (cytosol)
   Genes: CCZ52738.1

57. murein D,D-carboxypeptidase (murein5px4p) (periplasm) (rxn08890_c0), EC 3.4.16.4
   two disacharide linked murein units, pentapeptide crosslinked tetrapeptide (A2pm->D-ala) (middle of chain) + H2O ⇌ D-Alanine + two disacharide linked murein units, tetrapeptide corsslinked tetrapeptide (A2pm->D-ala) (middle of chain)  (cytosol)
   Genes: CCZ52738.1

58. D-alanine-poly(phosphoribitol) ligase (rxn10191_c0), EC 6.1.1.13
   45 ATP + 45 D-Alanine + Prenol-45n teichoic acid → Prenol-45n teichoic acid-alanine substituted + 45 PPi + 45 AMP + 90 H+  (cytosol)

59. stearoyl-lipoteichoic acid synthesis (n=24), unlinked, D-alanine substituted (rxn10318_c0)
   24 ATP + 24 D-Alanine + Stearoyllipoteichoic acid (n=24), linked, unsubstituted → 24 PPi + 24 AMP + 48 H+ + Stearoyllipoteichoic acid (n=24), linked, D-alanine substituted  (cytosol)

60. murein D,D-endopeptidase (murein4px4p) (periplasm) (rxn08895_c0)
   two disacharide linked murein units, tetrapeptide corsslinked tetrapeptide (A2pm->D-ala) (middle of chain) + H2O ⇌ two linked disacharide tetrapeptide murein units (uncrosslinked, middle of chain)  (cytosol)
   Genes: CCZ52738.1

61. 3-hydroxyacyl-[acyl-carrier-protein] dehydratase (n-C18:1) (rxn07980_c0), EC 4.2.1.61
   (R)-3-hydroxy-cis-vacc-11-enoyl-[acyl-carrier protein] ⇌ trans-3-cis-11-vacceoyl-[acyl-carrier protein] + H2O  (cytosol)
   Genes: CCZ53318.1

62. CDP-diacylglycerol synthetase (n-C12:0) (rxn08306_c0), EC 2.7.7.41
   1,2-didodecanoyl-sn-glycerol 3-phosphate + CTP → CDP-1,2-didodecanoylglycerol + PPi + H+  (cytosol)
   Genes: CCZ55104.1

63. Phosphatidylserine syntase (n-C12:0) (rxn09205_c0), EC 2.7.8.8
   L-Serine + CDP-1,2-didodecanoylglycerol → CMP + 2 H+ + phosphatidylserine didodecanoyl  (cytosol)
   Genes: CCZ52748.1

64. Phosphatidylserine decarboxylase (n-C12:0) (rxn09197_c0), EC 4.1.1.65
   phosphatidylserine didodecanoyl + 2 H+ → phosphatidylethanolamine didodecanoyl + CO2  (cytosol)
   Genes: CCZ52749.1

65. aminopeptidase (rxn12643_c0), EC 3.4.13.18
   Ala-Leu + H2O → L-Alanine + L-Leucine  (cytosol)
   Genes: CCZ54817.1 or CCZ53050.1

66. Protein biosynthesis (rxn13782_c0)
   → Protein biosynthesis  (cytosol)
   Genes: CCZ54078.1 or CCZ53732.1 or CCZ52734.1 or CCZ54081.1 or (CCZ54454.1 and (CCZ53817.1 or CCZ53226.1) and CCZ54927.1 and CCZ53928.1 and CCZ55156.1 and CCZ54772.1 and CCZ54079.1 and CCZ53029.1 and CCZ54416.1 and CCZ53045.1 and CCZ53043.1 and CCZ55110.1 and CCZ54263.1 and CCZ53039.1 and CCZ54349.1 and CCZ54345.1 and CCZ53052.1 and CCZ52730.1 and CCZ54455.1 and CCZ53033.1 and CCZ54248.1 and CCZ54348.1 and CCZ53030.1 and CCZ53025.1 and CCZ54242.1 and CCZ52731.1 and CCZ53026.1 and CCZ54728.1 and CCZ54033.1 and CCZ53485.1 and CCZ53036.1 and CCZ54243.1 and CCZ53754.1 and CCZ53187.1 and CCZ55201.1 and CCZ53028.1 and CCZ54241.1 and CCZ53038.1 and CCZ53295.1 and CCZ53047.1 and CCZ54643.1 and CCZ53027.1 and CCZ54916.1 and CCZ54084.1 and CCZ55120.1 and CCZ53032.1 and CCZ54787.1 and CCZ52893.1 and CCZ53035.1 and CCZ54176.1 and CCZ54080.1 and CCZ53042.1 and CCZ53929.1 and CCZ53040.1 and CCZ55158.1 and CCZ53730.1 and CCZ54409.1 and CCZ54253.1 and CCZ53044.1 and CCZ53059.1 and CCZ54478.1 and CCZ54379.1 and CCZ52753.1 and CCZ53731.1 and CCZ54407.1 and CCZ53031.1 and CCZ55131.1 and CCZ53034.1 and CCZ54412.1 and CCZ53037.1)

67. polyphosphate kinase (rxn09176_c0), EC 2.7.4.1
   ATP + Phosphate ⇌ ADP + PPi  (cytosol)
   Genes: CCZ54624.1

68. CDP-diacylglycerol synthetase (n-C16:1) (rxn08310_c0), EC 2.7.7.41
   1,2-dihexadec-9-enoyl-sn-glycerol 3-phosphate + CTP → PPi + H+ + CDP-1,2-dihexadec-9-enoylglycerol  (cytosol)
   Genes: CCZ55104.1

69. Phosphatidylserine syntase (n-C16:1) (rxn09209_c0), EC 2.7.8.8
   CDP-1,2-dihexadec-9-enoylglycerol + L-Serine → phosphatidylserine dihexadec-9-enoyl + CMP + 2 H+  (cytosol)
   Genes: CCZ52748.1

70. Phosphatidylserine decarboxylase (n-C16:1) (rxn09201_c0), EC 4.1.1.65
   2 H+ + phosphatidylserine dihexadec-9-enoyl → phosphatidylethanolamine dihexadec-9enoyl + CO2  (cytosol)
   Genes: CCZ52749.1

71. anteisopentadecanoyl-phosphatidate cytidylyltransferase (rxn10224_c0), EC 2.7.7.41
   1,2-dianteisopentadecanoyl-sn-glycerol 3-phosphate + CTP → PPi + H+ + CDP-1,2-dianteisopentadecanoylglycerol  (cytosol)
   Genes: CCZ55104.1

72. anteisopentadecanoyl-CDPdiacylglycerol-serine O-phosphatidyltransferase (rxn10230_c0), EC 2.7.8.8
   CDP-1,2-dianteisopentadecanoylglycerol + L-Serine → Dianteisopentadecanoylphosphatidylserine + CMP + 2 H+  (cytosol)
   Genes: CCZ52748.1

73. anteisopentadecanoyl-phosphatidylserine decarboxylase (rxn10236_c0), EC 4.1.1.65
   2 H+ + Dianteisopentadecanoylphosphatidylserine → Dianteisopentadecanoylphosphatidylethanolamine + CO2  (cytosol)
   Genes: CCZ52749.1

74. N-Acetyl-D-glucosamine(anhydrous)N-Acetylmuramyl-tripeptide amidase (rxn08073_c0)
   N-Acetyl-D-glucosamine(anhydrous)N-Acetylmuramyl-tripeptide + H2O ⇌ L-alanine-D-glutamate-meso-2,6-diaminoheptanedioate + N-Acetyl-D-glucosamine(anhydrous)N-Acetylmuramic acid  (cytosol)
   Genes: CCZ54759.1

75. anhydrous-N-Acetylmuramyl-tripeptide amidase (rxn08123_c0)
   1,6-anhydrous-N-Acetylmuramyl-tripeptide + H2O ⇌ 1,6-anhydrous-N-Acetylmuramate + L-alanine-D-glutamate-meso-2,6-diaminoheptanedioate  (cytosol)
   Genes: CCZ54759.1

76. anhydrous-N-Acetylmuramyl-tetrapeptide amidase (rxn08124_c0)
   1,6-anhydrous-N-Acetylmuramyl-tetrapeptide + H2O ⇌ L-alanine-D-glutamate-meso-2,6-diaminoheptanedioate-D-alanine + 1,6-anhydrous-N-Acetylmuramate  (cytosol)
   Genes: CCZ54759.1

77. N-Acetyl-D-glucosamine(anhydrous)N-Acetylmuramyl-tetrapeptide amidase (rxn08076_c0)
   N-Acetyl-D-glucosamine(anhydrous)N-Acetylmuramyl-tetrapeptide + H2O ⇌ L-alanine-D-glutamate-meso-2,6-diaminoheptanedioate-D-alanine + N-Acetyl-D-glucosamine(anhydrous)N-Acetylmuramic acid  (cytosol)
   Genes: CCZ54759.1

78. NADH:hydrogen-peroxide oxidoreductase (rxn00066_c0), EC 1.11.1.1
   NADH + H2O2 + H+ → 2 H2O + NAD  (cytosol)
   Genes: CCZ53969.1 or CCZ53968.1

79. 3-Phospho-D-glyceroyl phosphate phosphohydrolase (rxn01103_c0), EC 3.6.1.7
   H2O + 1,3-Bisphospho-D-glycerate → Phosphate + H+ + 3-Phosphoglycerate  (cytosol)
   Genes: CCZ53952.1

80. 1-octadec-7-enoyl-sn-glycerol 3-phosphate O-acyltransferase (n-C18:1) (rxn08089_c0), EC 2.3.1.51
   Octadecenoyl-ACP + 1-octadec-11-enoyl-sn-glycerol 3-phosphate + H+ → 1,2-dioctadec-11-enoyl-sn-glycerol 3-phosphate + ACP  (cytosol)
   Genes: CCZ52852.1

81. CDP-diacylglycerol synthetase (n-C18:1) (rxn08312_c0), EC 2.7.7.41
   CTP + 1,2-dioctadec-11-enoyl-sn-glycerol 3-phosphate → CDP-1,2-dioctadec-11-enoylglycerol + PPi + H+  (cytosol)
   Genes: CCZ55104.1

82. Phosphatidylserine syntase (n-C18:1) (rxn09211_c0), EC 2.7.8.8
   L-Serine + CDP-1,2-dioctadec-11-enoylglycerol → phosphatidylserine dioctadec-11-enoyl + CMP + 2 H+  (cytosol)
   Genes: CCZ52748.1

83. Phosphatidylserine decarboxylase (n-C18:1) (rxn09203_c0), EC 4.1.1.65
   2 H+ + phosphatidylserine dioctadec-11-enoyl → phosphatidylethanolamine dioctadec-11-enoyl + CO2  (cytosol)
   Genes: CCZ52749.1

84. 13-methyl-3-hydroxy-tetra-decanoyl-ACP hydro-lyase (rxn05402_c0), EC 4.2.1.0
   13-methyl-3-hydroxy-tetra-decanoyl-ACP ⇌ 13-methyl-trans-tetra-dec-2-enoyl-ACP + H2O  (cytosol)
   Genes: CCZ53318.1

85. anteisoheptadecanoyl-phosphatidate cytidylyltransferase (rxn10221_c0), EC 2.7.7.41
   1,2-dianteisoheptadecanoyl-sn-glycerol 3-phosphate + CTP → PPi + H+ + CDP-1,2-dianteisoheptadecanoylglycerol  (cytosol)
   Genes: CCZ55104.1

86. anteisoheptadecanoyl-CDPdiacylglycerol-serine O-phosphatidyltransferase (rxn10227_c0), EC 2.7.8.8
   CDP-1,2-dianteisoheptadecanoylglycerol + L-Serine → Dianteisoheptadecanoylphosphatidylserine + CMP + 2 H+  (cytosol)
   Genes: CCZ52748.1

87. anteisoheptadecanoyl-phosphatidylserine decarboxylase (rxn10233_c0), EC 4.1.1.65
   2 H+ + Dianteisoheptadecanoylphosphatidylserine → Dianteisoheptadecanoylphosphatidylethanolamine + CO2  (cytosol)
   Genes: CCZ52749.1

88. 3-hydroxyacyl-[acyl-carrier-protein] dehydratase (n-C18:0) (rxn07979_c0), EC 4.2.1.61
   R-3-Hydroxyoctadecanoyl-acyl-carrierprotein- ⇌ trans-octadec-2-enoyl-[acyl-carrier protein] + H2O  (cytosol)
   Genes: CCZ53318.1

89. 3-Oxooctodecanoyl-ACP:malonyl-[acyl-carrier-protein] C-acyltransferase (decarboxylating) (rxn05460_c0), EC 2.3.1.0
   hexadecanoyl-acp + Malonyl-acyl-carrierprotein- → CO2 + ACP + 3-Oxooctodecanoyl-ACP  (cytosol)
   Genes: CCZ54736.1

90. 3-Hydroxyoctodecanoyl-ACP:NADP+ oxidoreductase (rxn05461_c0), EC 1.1.1.0
   3-Oxooctodecanoyl-ACP + NADPH + H+ ⇌ 3-Hydroxyoctodecanoyl-ACP + NADP  (cytosol)
   Genes: CCZ54740.1

91. trans-Octodec-2-enoyl-ACP hydro-lyase (rxn05462_c0), EC 4.2.1.0
   3-Hydroxyoctodecanoyl-ACP ⇌ trans-Octodec-2-enoyl-ACP + H2O  (cytosol)
   Genes: CCZ53318.1

92. isopentadecanoyl-lipoteichoic acid synthesis (n=24), linked, N-acetylglucosamine substituted (rxn10313_c0), EC 2.7.8.-
   Isopentadecanoyllipoteichoic acid (n=24), linked, unsubstituted + 24 UDP-N-acetylglucosamine ⇌ Isopentadecanoyllipoteichoic acid (n=24), linked, N-acetyl-D-glucosamine + 24 UDP  (cytosol)
   Genes: CCZ53759.1

93. L-Lactate dehydrogenase (menaquinone) (rxn08793_c0), EC 1.1.2.3
   Menaquinone 8 + L-Lactate → Menaquinol 8 + Pyruvate  (cytosol)
   Genes: CCZ54162.1 or CCZ53702.1

94. 9-methyl-3-hydroxy-decanoyl-ACP hydro-lyase (rxn05394_c0), EC 4.2.1.0
   9-methyl-3-hydroxy-decanoyl-ACP ⇌ 9-methyl-trans-dec-2-enoyl-ACP + H2O  (cytosol)
   Genes: CCZ53318.1

95. malonate carboxy-lyase (biotin-independent/biotin-dependent) (rxn12206_c0), EC 4.1.1.88, 4.1.1.89
   H+ + Malonate → CO2 + Acetate  (cytosol)
   Genes: CCZ54049.1

96. CDP-diacylglycerol synthetase (n-C16:0) (rxn08309_c0), EC 2.7.7.41
   1,2-dihexadecanoyl-sn-glycerol 3-phosphate + CTP → CDP-1,2-dihexadecanoylglycerol + PPi + H+  (cytosol)
   Genes: CCZ55104.1

97. Phosphatidylserine syntase (n-C16:0) (rxn09208_c0), EC 2.7.8.8
   L-Serine + CDP-1,2-dihexadecanoylglycerol → CMP + 2 H+ + phosphatidylserine dihexadecanoyl  (cytosol)
   Genes: CCZ52748.1

98. Phosphatidylserine decarboxylase (n-C16:0) (rxn09200_c0), EC 4.1.1.65
   phosphatidylserine dihexadecanoyl + 2 H+ → phosphatidylethanolamine dihexadecanoyl + CO2  (cytosol)
   Genes: CCZ52749.1

99. PPTT (rxn03892_c0), EC 2.5.1.-, 2.5.1.33
   Isopentenyldiphosphate + pendp → PPi + H+ + all-trans-Hexaprenyl diphosphate  (cytosol)
   Genes: CCZ53065.1

100. trans-hexaprenyltranstransferase (rxn03891_c0), EC 2.5.1.-, 2.5.1.30
   Isopentenyldiphosphate + all-trans-Hexaprenyl diphosphate → all-trans-Heptaprenyl diphosphate + PPi + H+  (cytosol)
   Genes: CCZ53065.1

101. rxn12008 (rxn12008_c0), EC 2.5.1.-
   Isopentenyldiphosphate + all-trans-Heptaprenyl diphosphate → Farnesylfarnesylgeraniol + PPi + H+  (cytosol)

102. D-glucose-6-phosphate aldose-ketose-isomerase (rxn00558_c0), EC 5.3.1.9
   D-glucose-6-phosphate ⇌ D-fructose-6-phosphate  (cytosol)
   Genes: CCZ53132.1

103. isopentadecanoyl-phosphatidate cytidylyltransferase (rxn10223_c0), EC 2.7.7.41
   1,2-diisopentadecanoyl-sn-glycerol 3-phosphate + CTP → PPi + H+ + CDP-1,2-diisopentadecanoylglycerol  (cytosol)
   Genes: CCZ55104.1

104. isopentadecanoyl-CDPdiacylglycerol-serine O-phosphatidyltransferase (rxn10229_c0), EC 2.7.8.8
   CDP-1,2-diisopentadecanoylglycerol + L-Serine → CMP + 2 H+ + Diisopentadecanoylphosphatidylserine  (cytosol)
   Genes: CCZ52748.1

105. isopentadecanoyl-phosphatidylserine decarboxylase (rxn10235_c0), EC 4.1.1.65
   Diisopentadecanoylphosphatidylserine + 2 H+ → Diisopentadecanoylphosphatidylethanolamine + CO2  (cytosol)
   Genes: CCZ52749.1

106. Dihydrolipoamide:NAD+ oxidoreductase (rxn01241_c0), EC 1.8.1.4
   Dihydrolipoamide + NAD ⇌ Lipoamide + NADH + H+  (cytosol)
   Genes: CCZ53648.1

107. isohexadecanoyl-lipoteichoic acid synthesis (n=24), linked, N-acetylglucosamine substituted (rxn10315_c0), EC 2.7.8.-
   Isohexadecanoyllipoteichoic acid (n=24), linked, unsubstituted + 24 UDP-N-acetylglucosamine ⇌ Isohexadecanoyllipoteichoic acid (n=24), linked, N-acetyl-D-glucosamine + 24 UDP  (cytosol)
   Genes: CCZ53759.1

108. murein D,D-endopeptidase (murein4px4px4p) (periplasm) (rxn08898_c0)
   three disacharide linked murein units (tetrapeptide crosslinked tetrapeptide (A2pm->D-ala) & tetrapeptide corsslinked tetrapeptide (A2pm->D-ala)) (middle of chain) + H2O ⇌ three disacharide linked murein units (tetrapeptide crosslinked tetrapeptide (A2pm->D-ala), one uncrosslinked tetrapaptide) (middle of chain)  (cytosol)
   Genes: CCZ52738.1

109. glycerol-3-phosphate acyltransferase (C16:0) (rxn08549_c0), EC 2.3.1.15
   Palmitoyl-ACP + 2 H+ + Glycerol-3-phosphate → 1-hexadecanoyl-sn-glycerol 3-phosphate + ACP  (cytosol)
   Genes: CCZ54737.1

110. 3-hydroxyacyl-[acyl-carrier-protein] dehydratase (n-C14:1) (rxn07977_c0), EC 4.2.1.61
   (R)-3-hydroxy-cis-myristol-7-eoyl-[acyl-carrier protein] ⇌ trans-3-cis-7-myristoleoyl-[acyl-carrier protein] + H2O  (cytosol)
   Genes: CCZ53318.1

111. Acetamide amidohydrolase (rxn00231_c0), EC 3.5.1.4
   Acetamide + H2O → NH3 + Acetate  (cytosol)
   Genes: CCZ53980.1 or CCZ55122.1

112. myristoyl-lipoteichoic acid synthesis (n=24), linked, N-acetylglucosamine substituted (rxn10308_c0), EC 2.7.8.-
   Myristoyllipoteichoic acid (n=24), linked, unsubstituted + 24 UDP-N-acetylglucosamine ⇌ Myristoyllipoteichoic acid (n=24), linked, N-acetyl-D-glucosamine + 24 UDP  (cytosol)
   Genes: CCZ53759.1

113. Cystathionine L-homocysteine-lyase (deaminating) (rxn00950_c0), EC 4.4.1.8
   Cystathionine + H2O → NH3 + Pyruvate + Homocysteine  (cytosol)
   Genes: CCZ52865.1

114. Cobalt-precorrin-2 C(20)-methyltransferase (rxn04046_c0), EC 2.1.1.151
   S-Adenosyl-L-methionine + 2 H+ + Cobalt-precorrin 2 ⇌ S-Adenosyl-homocysteine + Cobalt-precorrin 3  (cytosol)
   Genes: CCZ54876.1

115. isoheptadecanoyl-phosphatidate cytidylyltransferase (rxn10220_c0), EC 2.7.7.41
   1,2-diisoheptadecanoyl-sn-glycerol 3-phosphate + CTP → PPi + H+ + CDP-1,2-diisoheptadecanoylglycerol  (cytosol)
   Genes: CCZ55104.1

116. isoheptadecanoyl-CDPdiacylglycerol-serine O-phosphatidyltransferase (rxn10226_c0), EC 2.7.8.8
   CDP-1,2-diisoheptadecanoylglycerol + L-Serine → Diisoheptadecanoylphosphatidylserine + CMP + 2 H+  (cytosol)
   Genes: CCZ52748.1

117. isoheptadecanoyl-phosphatidylserine decarboxylase (rxn10232_c0), EC 4.1.1.65
   2 H+ + Diisoheptadecanoylphosphatidylserine → Diisoheptadecanoylphosphatidylethanolamine + CO2  (cytosol)
   Genes: CCZ52749.1

118. isotetradecanoyl-lipoteichoic acid synthesis (n=24), linked, N-acetylglucosamine substituted (rxn10312_c0), EC 2.7.8.-
   Isotetradecanoyllipoteichoic acid (n=24), linked, unsubstituted + 24 UDP-N-acetylglucosamine ⇌ Isotetradecanoyllipoteichoic acid (n=24), linked, N-acetyl-D-glucosamine + 24 UDP  (cytosol)
   Genes: CCZ53759.1

119. polyphosphate kinase (rxn00104_c0), EC 2.7.4.1
   ATP + PPi + H+ ⇌ ADP + Triphosphate  (cytosol)
   Genes: CCZ54624.1

120. adenylate kinase (Inorganic triphosphate) (rxn10052_c0)
   AMP + Triphosphate ⇌ ADP + PPi  (cytosol)
   Genes: CCZ53049.1

121. rxn42230_c0, EC 2.5.1.17
   Reduced-Flavoproteins + 2 Cbi(II) + 2 ATP ⇌ Oxidized-Flavoproteins + 3 H+ + 2 Triphosphate + 2 Adenosyl cobinamide  (cytosol)
   Genes: CCZ54731.1 or CCZ54874.1 or CCZ54835.1

122. Nucleoside triphosphate pyrophosphorylase (dttp) (rxn09014_c0), EC 3.6.1.-
   H2O + TTP → PPi + 2 H+ + dTMP  (cytosol)
   Genes: CCZ55175.1

123. rxn04132 (rxn04132_c0)
   5-Hydroxyisourate + H2O → CO2 + H+ + (R)-Allantoin  (cytosol)

124. rxn04133 (rxn04133_c0)
   H2O + 5-Hydroxyisourate → Allantoin + CO2 + H+  (cytosol)

125. RXN-13329 (rxn23589_c0)
   Glyoxalate + NH3 → Iminoglycine + H2O  (cytosol)

126. O-Succinylbenzoyl-CoA 1,4-dihydroxy-2-naphthoate-lyase (rxn02898_c0), EC 4.1.3.36
   Succinylbenzoyl-CoA → CoA + 1-4-Dihydroxy-2-naphthoate  (cytosol)

127. TECA4S (rxn10197_c0)
   30 UDP-N-acetyl-D-galactosamine + H2O + 30 UDP-glucose → 30 UDP + 30 H+ + 30 UMP + tcam  (cytosol)

128. Hydrogen sulfide oxidation (rxn08688_c0)
   H2S + 2 O2 → Sulfate + H+  (cytosol)

129. stearoyl-UDP-glucosyltransferase (monoglucosyl) (rxn10282_c0)
   1,2-Diacyl-sn-glycerol dioctadecanoyl + UDP-glucose → Monoglucosyl-1,2 distearoylglycerol + UDP  (cytosol)

130. stearoyl-UDP-glucosyltransferase (diglucosyl) (rxn10273_c0)
   UDP-glucose + Monoglucosyl-1,2 distearoylglycerol → UDP + Diglucosyl-1,2 distearoylglycerol  (cytosol)

131. stearoyl-lipoteichoic acid synthesis (n=24), linked, unsubstituted (rxn10291_c0), EC 2.7.8.12
   Diglucosyl-1,2 distearoylglycerol + 24 CDPglycerol → 24 CMP + 24 H+ + Stearoyllipoteichoic acid (n=24), linked, unsubstituted  (cytosol)

132. stearoyl-lipoteichoic acid synthesis (n=24), linked, N-acetylglucosamine substituted (rxn10309_c0), EC 2.7.8.-
   Stearoyllipoteichoic acid (n=24), linked, unsubstituted + 24 UDP-N-acetylglucosamine ⇌ Stearoyllipoteichoic acid (n=24), linked, N-acetyl-D-glucosamine + 24 UDP  (cytosol)
   Genes: CCZ53759.1

133. stearoyl-lipoteichoic acid synthesis (n=24), linked, glucose substituted (rxn10300_c0), EC 2.4.1.52
   24 UDP-glucose + Stearoyllipoteichoic acid (n=24), linked, unsubstituted → 24 UDP + Stearoyllipoteichoic acid (n=24), linked, glucose substituted  (cytosol)

134. fumarate reductase (rxn08528_c0), EC 1.3.99.1
   Fumarate + 2-Demethylmenaquinol 8 → Succinate + 2-Demethylmenaquinone 8  (cytosol)

135. diacylglycerol kinase (n-C18:0) (rxn08299_c0), EC 2.7.1.107
   ATP + 1,2-Diacyl-sn-glycerol dioctadecanoyl → ADP + 1,2-dioctadecanoyl-sn-glycerol 3-phosphate  (cytosol)

136. CDP-diacylglycerol synthetase (n-C18:0) (rxn08311_c0), EC 2.7.7.41
   1,2-dioctadecanoyl-sn-glycerol 3-phosphate + CTP → CDP-1,2-dioctadecanoylglycerol + PPi + H+  (cytosol)
   Genes: CCZ55104.1

137. Phosphatidylserine syntase (n-C18:0) (rxn09210_c0), EC 2.7.8.8
   L-Serine + CDP-1,2-dioctadecanoylglycerol → CMP + 2 H+ + phosphatidylserine dioctadecanoyl  (cytosol)
   Genes: CCZ52748.1

138. Phosphatidylserine decarboxylase (n-C18:0) (rxn09202_c0), EC 4.1.1.65
   phosphatidylserine dioctadecanoyl + 2 H+ → phosphatidylethanolamine dioctadecanoyl + CO2  (cytosol)
   Genes: CCZ52749.1

139. Phosphatidylglycerol synthase (n-C18:0) (rxn09113_c0), EC 2.7.8.5
   Glycerol-3-phosphate + CDP-1,2-dioctadecanoylglycerol → CMP + Phosphatidylglycerophosphate dioctadecanoyl  (cytosol)

140. phosphatidylglycerol phosphate phosphatase (n-C18:0) (rxn09106_c0), EC 3.1.3.27
   Phosphatidylglycerophosphate dioctadecanoyl + H2O → Phosphate + H+ + Phosphatidylglycerol dioctadecanoyl  (cytosol)

141. stearoyl-cardiolipin synthase (rxn10336_c0)
   2 Phosphatidylglycerol dioctadecanoyl → Glycerol + Stearoylcardiolipin (B. subtilis)  (cytosol)

142. Adenosine 3',5'-bisphosphate 3'-phosphohydrolase (rxn00137_c0), EC 3.1.3.7
   H2O + Adenosine 3-5-bisphosphate → Phosphate + AMP  (cytosol)

143. Maltodextrin glucosidase (maltotetraose) (rxn08933_c0)
   D-Glucose + Amylotriose → H2O + Maltotetraose  (cytosol)

144. Maltodextrin phosphorylase (maltopentaose) (rxn08941_c0)
   Maltotetraose + Glucose-1-phosphate → Maltopentaose + Phosphate  (cytosol)

145. alpha-amylase (rxn10348_c0)
   Maltopentaose → Amylose  (cytosol)

146. 1,4-alpha-glucan branching enzyme (rxn09399_c0), EC 2.4.1.18
   Amylose → Glycogen  (cytosol)

147. 1,4-alpha-glucan-branching enzyme (rxn05740_c0)
   Phosphate + Glycogen → Glucose-1-phosphate + glycogen(n-1)  (cytosol)

148. alpha-D-Glucose-1-phosphate:alpha-D-glucose-1-phosphate 4-alpha-D-glucosyltransferase (dephosphorylating) (rxn00703_c0), EC 2.4.1.139
   H2O + 2 Glucose-1-phosphate → 2 Phosphate + Maltose  (cytosol)

149. CDP-glycerol:poly(glycerophosphate) glycerophosphotransferase (rxn10192_c0), EC 2.7.8.12
   45 CDPglycerol + N-Acetyl-beta-D-mannosaminyl-1,4-N-acetyl-D- glucosaminyldiphosphoundecaprenol → 45 CMP + 45 H+ + Prenol-45n teichoic acid  (cytosol)

150. Poly(glycerol-phosphate) alpha-glucosyltransferase (rxn10193_c0), EC 2.4.1.52
   Prenol-45n teichoic acid + 45 UDP-glucose → 45 UDP + Prenol-45n teichoic acid-glucose substituted  (cytosol)

151. CYSTATHIONASE-RXN (rxn19346_c0)
   H2O + (2R)-2-azaniumyl-4-{[(2R)-2-azaniumyl-2-carboxylatoethyl]sulfanyl}butanoate → L-Cysteine + L-Homoserine  (cytosol)

152. GLYCOLALD-DEHYDROG-RXN (rxn30685_c0)
   NAD + Glycolaldehyde → NADH + Glycolate  (cytosol)

153. RXN-7678 (rxn30917_c0)
   NADP + Chlorophyll b → NADPH + O2 + 7(1)-Hydroxychlorophyll a  (cytosol)

154. biotin-carboxyl-carrier-protein:carbon-dioxide ligase (ADP-forming) (rxn06672_c0), EC 6.3.4.14
   H2CO3 + Holo-[carboxylase] + ATP → Carboxybiotin-carboxyl-carrier protein + ADP + Phosphate + H+  (cytosol)
   Genes: CCZ55207.1

155. Acetyl-CoA:carbon-dioxide ligase (ADP-forming) (rxn06673_c0), EC 6.4.1.2
   Acetyl-CoA + Carboxybiotin-carboxyl-carrier protein → Malonyl-CoA + Holo-[carboxylase]  (cytosol)
   Genes: CCZ53263.1 and CCZ53263.1

156. peptide-methionine:thioredoxin-disulfide S-oxidoreductase (rxn07438_c0), EC 1.8.4.12
   Peptide-L-methionine + H2O + trdox ⇌ Peptide-L-methionine (R)-S-oxide + trdrd  (cytosol)
   Genes: CCZ52929.1

157. hydrogen peroxide reductase (thioredoxin) (rxn09296_c0), EC 1.11.1.-
   H2O2 + trdrd → 2 H2O + trdox  (cytosol)
   Genes: CCZ53396.1